Cardiolipin Biosynthesis CL(13:0/i-14:0/i-15:0/i-18:0) (SMP0197634)

Organism: Homo sapiens
Category: Metabolite Pathway / Metabolic

Summary
Cardiolipin (CL) is an important component of the inner mitochondrial membrane where it constitutes about 20% of the total lipid composition. It is essential for the optimal function of numerous enzymes that are involved in mitochondrial energy metabolism (Wikipedia). Cardiolipin biosynthesis occurs mainly in the mitochondria, but there also exists an alternative synthesis route for CDP-diacylglycerol that takes place in the endoplasmic reticulum. This second route may supplement this pathway. All membrane-localized enzymes are coloured dark green in the image. First, dihydroxyacetone phosphate (or glycerone phosphate) from glycolysis is used by the cytosolic enzyme glycerol-3-phosphate dehydrogenase [NAD(+)] to synthesize sn-glycerol 3-phosphate. Second, the mitochondrial outer membrane enzyme glycerol-3-phosphate acyltransferase esterifies an acyl-group to the sn-1 position of sn-glycerol 3-phosphate to form 1-acyl-sn-glycerol 3-phosphate (lysophosphatidic acid or LPA). Third, the enzyme 1-acyl-sn-glycerol-3-phosphate acyltransferase converts LPA into phosphatidic acid (PA or 1,2-diacyl-sn-glycerol 3-phosphate) by esterifying an acyl-group to the sn-2 position of the glycerol backbone. PA is then transferred to the inner mitochondrial membrane to continue cardiolipin synthesis. Fourth, magnesium-dependent phosphatidate cytidylyltransferase catalyzes the conversion of PA into CDP-diacylglycerol. Fifth, CDP-diacylglycerol--glycerol-3-phosphate 3-phosphatidyltransferase synthesizes phosphatidylglycerophosphate (PGP). Sixth, phosphatidylglycerophosphatase and protein-tyrosine phosphatase dephosphorylates PGP to form phosphatidylglycerol (PG). Last, cardiolipin synthase catalyzes the synthesis of cardiolipin by transferring a phosphatidyl group from a second CDP-diacylglycerol to PG. It requires a divalent metal cation cofactor.

Reactions among these elements
1. Dihydroxyacetone phosphate + NADH => Glycerol 3-phosphate + NAD; catalyst: Glycerol-3-phosphate dehydrogenase [NAD(+)], cytoplasmic (GPD1)

Proteins
Glycerol-3-phosphate dehydrogenase [NAD(+)], cytoplasmic (GPD1, P21695); 1-Acyl-sn-glycerol-3-phosphate acyltransferase epsilon (AGPAT5, Q9NUQ2); Phosphatidate cytidylyltransferase 2 (CDS2, O95674); CDP-diacylglycerol--glycerol-3-phosphate 3-phosphatidyltransferase, mitochondrial (PGS1, Q32NB8); Phosphatidylglycerophosphatase and protein-tyrosine phosphatase 1 (PTPMT1, Q8WUK0); Cardiolipin synthase (CRLS1, Q9UJA2); Glycerol-3-phosphate acyltransferase

Genes in the diagram
GPAM

Metabolites
CDP-DG(i-15:0/i-18:0); Coenzyme A; Cytidine monophosphate; Cytidine triphosphate; Dihydroxyacetone phosphate; Glycerol 3-phosphate; Hydrogen Ion; Isotetradecanoyl-CoA; NAD; NADH; PG(16:0/16:0); Phosphate; Pyrophosphate; Tridecanoyl-CoA; Water

References
PMID 16678169, PMID 21173190, PMID 22409430, PMID 18238778, PMID 16460752, PMID 24549054, PMID 7772607, PMID 14702039, PMID 17974005